Purine catabolism in Ruminococcaceae nov ERR1022442
Subsystem of AGORA2 Ruminococcaceae nov ERR1022442, a genome-scale metabolic model of Ruminococcaceae nov ERR1022442, version 2.01. It holds 7 reactions and 5 genes.

reaction | equation | compartment | EC | gene rule | PMID
5AIZCDC: 5aizc decarboxylase | 5-amino-1-(5-phospho-D-ribosyl)imidazole-4-carboxylate + H+ => 5-amino-1-(5-phospho-D-ribosyl)imidazole + CO2 | cytosol | 4.1.1.21 | (ERR1022442.contigs.RAST.CDS.2266 and unknown gene) or ERR1022442.contigs.RAST.CDS.2266 | -
PUNP2: Purine-Nucleoside Phosphorylase (Deoxyadenosine) | 2-deoxyadenosine + phosphate <=> 2-Deoxy-D-ribose 1-phosphate + Adenine | cytosol | 2.4.2.1 | ERR1022442.contigs.RAST.CDS.1255 or ERR1022442.contigs.RAST.CDS.1938 | -
PUNP4: Purine-Nucleoside Phosphorylase (Deoxyguanosine) | Deoxyguanosine + phosphate <=> 2-Deoxy-D-ribose 1-phosphate + Guanine | cytosol | 2.4.2.1, 2.4.2.4 | ERR1022442.contigs.RAST.CDS.1255 or ERR1022442.contigs.RAST.CDS.1938 | -
PUNP6: Purine-Nucleoside Phosphorylase (Deoxyinosine) | Deoxyinosine + phosphate <=> 2-Deoxy-D-ribose 1-phosphate + Hypoxanthine | cytosol | 2.4.2.1, 2.4.2.4 | ERR1022442.contigs.RAST.CDS.1255 or ERR1022442.contigs.RAST.CDS.1938 | -
PUNP5: Purine-Nucleoside Phosphorylase (Inosine) | Inosine + phosphate <=> Hypoxanthine + alpha-D-Ribose 1-phosphate | cytosol | 2.4.2.1, 2.4.2.15 | ERR1022442.contigs.RAST.CDS.1938 or ERR1022442.contigs.RAST.CDS.1255 | -
PUNP3: Purine-Nucleoside Phosphorylase (Guanosine) | Guanosine + phosphate <=> Guanine + alpha-D-Ribose 1-phosphate | cytosol | 2.4.2.1, 2.4.2.15 | ERR1022442.contigs.RAST.CDS.1938 or ERR1022442.contigs.RAST.CDS.1255 | -
XPPTr: Xanthine phosphoribosyltransferase, reversible | Diphosphate + Xanthosine 5-phosphate <=> 5-Phospho-alpha-D-ribose 1-diphosphate + Xanthine | cytosol | 2.4.2.22, 2.4.2.8 | ERR1022442.contigs.RAST.CDS.1143 or ERR1022442.contigs.RAST.CDS.1436 | -

Genes: ERR1022442.contigs.RAST.CDS.2266, ERR1022442.contigs.RAST.CDS.1255, ERR1022442.contigs.RAST.CDS.1938, ERR1022442.contigs.RAST.CDS.1143, ERR1022442.contigs.RAST.CDS.1436